Reactions with no subsystem in Ligilactobacillus salivarius (part 2 of 2)
Subsystem of Ligilactobacillus_salivarius_MAG_02__testmultiplegenomes.RAST.fbamodel (TheMEMOLab/SalmonMicrobialGenomeAtlas_SMGA), a genome-scale metabolic model of Ligilactobacillus salivarius. It holds 193 reactions and 182 genes.

102. isohexadecanoyl-lipoteichoic acid synthesis (n=24), unlinked, D-alanine substituted (rxn10324_c0)
   24 ATP + 24 D-Alanine + Isohexadecanoyllipoteichoic acid (n=24), linked, unsubstituted => 24 PPi + 24 AMP + 48 H+ + Isohexadecanoyllipoteichoic acid (n=24), linked, D-alanine substituted  (cytosol_0)
   Genes: Ligilactobacillus_salivarius_MAG_02__testmultiplegenomes.RAST.CDS.1591 or Ligilactobacillus_salivarius_MAG_02__testmultiplegenomes.RAST.CDS.1721

103. anteisopentadecanoyl-lipoteichoic acid synthesis (n=24), unlinked, D-alanine substituted (rxn10323_c0)
   24 ATP + 24 D-Alanine + Anteisopentadecanoyllipoteichoic acid (n=24), linked, unsubstituted => 24 PPi + 24 AMP + 47 H+ + Anteisopentadecanoyllipoteichoic acid (n=24), linked, D-alanine substituted  (cytosol_0)
   Genes: Ligilactobacillus_salivarius_MAG_02__testmultiplegenomes.RAST.CDS.1591 or Ligilactobacillus_salivarius_MAG_02__testmultiplegenomes.RAST.CDS.1721

104. D-alanine-poly(phosphoribitol) ligase (rxn10191_c0), EC 6.1.1.13
   45 ATP + 45 D-Alanine + Prenol-45n teichoic acid => 45 PPi + 45 AMP + 90 H+ + Prenol-45n teichoic acid-alanine substituted  (cytosol_0)
   Genes: (Ligilactobacillus_salivarius_MAG_02__testmultiplegenomes.RAST.CDS.1588 or Ligilactobacillus_salivarius_MAG_02__testmultiplegenomes.RAST.CDS.1718) and (Ligilactobacillus_salivarius_MAG_02__testmultiplegenomes.RAST.CDS.1721 or Ligilactobacillus_salivarius_MAG_02__testmultiplegenomes.RAST.CDS.1591) and (Ligilactobacillus_salivarius_MAG_02__testmultiplegenomes.RAST.CDS.1719 or Ligilactobacillus_salivarius_MAG_02__testmultiplegenomes.RAST.CDS.1589)

105. isoheptadecanoyl-lipoteichoic acid synthesis (n=24), unlinked, D-alanine substituted (rxn10319_c0)
   24 ATP + 24 D-Alanine + Isoheptadecanoyllipoteichoic acid (n=24), linked, unsubstituted => 24 PPi + 24 AMP + 48 H+ + Isoheptadecanoyllipoteichoic acid (n=24), linked, D-alanine substituted  (cytosol_0)
   Genes: Ligilactobacillus_salivarius_MAG_02__testmultiplegenomes.RAST.CDS.1721 or Ligilactobacillus_salivarius_MAG_02__testmultiplegenomes.RAST.CDS.1591

106. murein D,D-carboxypeptidase (murein5px4p) (periplasm) (rxn08890_c0), EC 3.4.16.4
   H2O + two disacharide linked murein units, pentapeptide crosslinked tetrapeptide (A2pm->D-ala) (middle of chain) <=> D-Alanine + two disacharide linked murein units, tetrapeptide corsslinked tetrapeptide (A2pm->D-ala) (middle of chain)  (cytosol_0)
   Genes: Ligilactobacillus_salivarius_MAG_02__testmultiplegenomes.RAST.CDS.1151 or Ligilactobacillus_salivarius_MAG_02__testmultiplegenomes.RAST.CDS.1113 or Ligilactobacillus_salivarius_MAG_02__testmultiplegenomes.RAST.CDS.588 or Ligilactobacillus_salivarius_MAG_02__testmultiplegenomes.RAST.CDS.1153

107. anteisoheptadecanoyl-lipoteichoic acid synthesis (n=24), unlinked, D-alanine substituted (rxn10320_c0)
   24 ATP + 24 D-Alanine + Anteisoheptadecanoyllipoteichoic acid (n=24), linked, unsubstituted => 24 PPi + 24 AMP + 48 H+ + Anteisoheptadecanoyllipoteichoic acid (n=24), linked, D-alanine substituted  (cytosol_0)
   Genes: Ligilactobacillus_salivarius_MAG_02__testmultiplegenomes.RAST.CDS.1591 or Ligilactobacillus_salivarius_MAG_02__testmultiplegenomes.RAST.CDS.1721

108. stearoyl-lipoteichoic acid synthesis (n=24), unlinked, D-alanine substituted (rxn10318_c0)
   24 ATP + 24 D-Alanine + Stearoyllipoteichoic acid (n=24), linked, unsubstituted => 24 PPi + 24 AMP + 48 H+ + Stearoyllipoteichoic acid (n=24), linked, D-alanine substituted  (cytosol_0)
   Genes: Ligilactobacillus_salivarius_MAG_02__testmultiplegenomes.RAST.CDS.1721 or Ligilactobacillus_salivarius_MAG_02__testmultiplegenomes.RAST.CDS.1591

109. 14-methyl-3-hydroxy-hexa-decanoyl-ACP hydro-lyase (rxn05381_c0), EC 4.2.1.0
   14-methyl-3-hydroxy-hexa-decanoyl-ACP <=> H2O + 14-methyl-trans-hexa-dec-2-enoyl-ACP  (cytosol_0)
   Genes: Ligilactobacillus_salivarius_MAG_02__testmultiplegenomes.RAST.CDS.962 or Ligilactobacillus_salivarius_MAG_02__testmultiplegenomes.RAST.CDS.970

110. 14-methyl-trans-hexa-dec-2-enoyl-ACP:NAD+ oxidoreductase (A-specific) (rxn05438_c0), EC 1.3.1.0
   NADH + H+ + 14-methyl-trans-hexa-dec-2-enoyl-ACP => NAD + 14-methyl-hexa-decanoyl-ACP  (cytosol_0)
   Genes: Ligilactobacillus_salivarius_MAG_02__testmultiplegenomes.RAST.CDS.958

111. aminopeptidase (rxn12643_c0), EC 3.4.13.18
   H2O + Ala-Leu => L-Alanine + L-Leucine  (cytosol_0)
   Genes: Ligilactobacillus_salivarius_MAG_02__testmultiplegenomes.RAST.CDS.1753 or Ligilactobacillus_salivarius_MAG_02__testmultiplegenomes.RAST.CDS.444

112. 15-methyl-3-hydroxy-hexa-decanoyl-ACP hydro-lyase (rxn05406_c0), EC 4.2.1.0
   15-methyl-3-hydroxy-hexa-decanoyl-ACP <=> H2O + 15-methyl-trans-hexa-dec-2-enoyl-ACP  (cytosol_0)
   Genes: Ligilactobacillus_salivarius_MAG_02__testmultiplegenomes.RAST.CDS.970 or Ligilactobacillus_salivarius_MAG_02__testmultiplegenomes.RAST.CDS.962

113. 15-methyl-trans-hexa-dec-2-enoyl-ACP:NAD+ oxidoreductase (A-specific) (rxn05444_c0), EC 1.3.1.0
   NADH + H+ + 15-methyl-trans-hexa-dec-2-enoyl-ACP => NAD + 15-methyl-hexa-decanoyl-ACP  (cytosol_0)
   Genes: Ligilactobacillus_salivarius_MAG_02__testmultiplegenomes.RAST.CDS.958

114. myristoyl-lipoteichoic acid synthesis (n=24), linked, glucose substituted (rxn10299_c0), EC 2.4.1.52
   24 UDP-glucose + Myristoyllipoteichoic acid (n=24), linked, unsubstituted <=> 24 UDP + Myristoyllipoteichoic acid (n=24), linked, glucose substituted  (cytosol_0)
   Genes: Ligilactobacillus_salivarius_MAG_02__testmultiplegenomes.RAST.CDS.1393 or Ligilactobacillus_salivarius_MAG_02__testmultiplegenomes.RAST.CDS.1392

115. Protein biosynthesis (rxn13782_c0)
   => Protein biosynthesis  (cytosol_0)
   Genes: (Ligilactobacillus_salivarius_MAG_02__testmultiplegenomes.RAST.CDS.214 and Ligilactobacillus_salivarius_MAG_02__testmultiplegenomes.RAST.CDS.687 and Ligilactobacillus_salivarius_MAG_02__testmultiplegenomes.RAST.CDS.1310 and Ligilactobacillus_salivarius_MAG_02__testmultiplegenomes.RAST.CDS.682 and Ligilactobacillus_salivarius_MAG_02__testmultiplegenomes.RAST.CDS.1302 and Ligilactobacillus_salivarius_MAG_02__testmultiplegenomes.RAST.CDS.701 and Ligilactobacillus_salivarius_MAG_02__testmultiplegenomes.RAST.CDS.793 and Ligilactobacillus_salivarius_MAG_02__testmultiplegenomes.RAST.CDS.685 and Ligilactobacillus_salivarius_MAG_02__testmultiplegenomes.RAST.CDS.1196 and Ligilactobacillus_salivarius_MAG_02__testmultiplegenomes.RAST.CDS.1311 and Ligilactobacillus_salivarius_MAG_02__testmultiplegenomes.RAST.CDS.855 and Ligilactobacillus_salivarius_MAG_02__testmultiplegenomes.RAST.CDS.1232 and Ligilactobacillus_salivarius_MAG_02__testmultiplegenomes.RAST.CDS.684 and Ligilactobacillus_salivarius_MAG_02__testmultiplegenomes.RAST.CDS.670 and Ligilactobacillus_salivarius_MAG_02__testmultiplegenomes.RAST.CDS.669 and Ligilactobacillus_salivarius_MAG_02__testmultiplegenomes.RAST.CDS.717 and Ligilactobacillus_salivarius_MAG_02__testmultiplegenomes.RAST.CDS.727 and Ligilactobacillus_salivarius_MAG_02__testmultiplegenomes.RAST.CDS.671 and Ligilactobacillus_salivarius_MAG_02__testmultiplegenomes.RAST.CDS.1281 and Ligilactobacillus_salivarius_MAG_02__testmultiplegenomes.RAST.CDS.907 and Ligilactobacillus_salivarius_MAG_02__testmultiplegenomes.RAST.CDS.673 and Ligilactobacillus_salivarius_MAG_02__testmultiplegenomes.RAST.CDS.686 and Ligilactobacillus_salivarius_MAG_02__testmultiplegenomes.RAST.CDS.924 and (Ligilactobacillus_salivarius_MAG_02__testmultiplegenomes.RAST.CDS.216 or Ligilactobacillus_salivarius_MAG_02__testmultiplegenomes.RAST.CDS.367) and Ligilactobacillus_salivarius_MAG_02__testmultiplegenomes.RAST.CDS.1157 and Ligilactobacillus_salivarius_MAG_02__testmultiplegenomes.RAST.CDS.752 and Ligilactobacillus_salivarius_MAG_02__testmultiplegenomes.RAST.CDS.679 and Ligilactobacillus_salivarius_MAG_02__testmultiplegenomes.RAST.CDS.1792 and Ligilactobacillus_salivarius_MAG_02__testmultiplegenomes.RAST.CDS.693 and Ligilactobacillus_salivarius_MAG_02__testmultiplegenomes.RAST.CDS.456 and Ligilactobacillus_salivarius_MAG_02__testmultiplegenomes.RAST.CDS.692 and Ligilactobacillus_salivarius_MAG_02__testmultiplegenomes.RAST.CDS.1528 and Ligilactobacillus_salivarius_MAG_02__testmultiplegenomes.RAST.CDS.1529 and Ligilactobacillus_salivarius_MAG_02__testmultiplegenomes.RAST.CDS.676 and Ligilactobacillus_salivarius_MAG_02__testmultiplegenomes.RAST.CDS.674 and Ligilactobacillus_salivarius_MAG_02__testmultiplegenomes.RAST.CDS.620 and Ligilactobacillus_salivarius_MAG_02__testmultiplegenomes.RAST.CDS.1195 and Ligilactobacillus_salivarius_MAG_02__testmultiplegenomes.RAST.CDS.695 and Ligilactobacillus_salivarius_MAG_02__testmultiplegenomes.RAST.CDS.700 and Ligilactobacillus_salivarius_MAG_02__testmultiplegenomes.RAST.CDS.368 and Ligilactobacillus_salivarius_MAG_02__testmultiplegenomes.RAST.CDS.675 and Ligilactobacillus_salivarius_MAG_02__testmultiplegenomes.RAST.CDS.680 and (Ligilactobacillus_salivarius_MAG_02__testmultiplegenomes.RAST.CDS.681 or Ligilactobacillus_salivarius_MAG_02__testmultiplegenomes.RAST.CDS.1887) and Ligilactobacillus_salivarius_MAG_02__testmultiplegenomes.RAST.CDS.369 and Ligilactobacillus_salivarius_MAG_02__testmultiplegenomes.RAST.CDS.672 and Ligilactobacillus_salivarius_MAG_02__testmultiplegenomes.RAST.CDS.667 and Ligilactobacillus_salivarius_MAG_02__testmultiplegenomes.RAST.CDS.726 and Ligilactobacillus_salivarius_MAG_02__testmultiplegenomes.RAST.CDS.922 and Ligilactobacillus_salivarius_MAG_02__testmultiplegenomes.RAST.CDS.613 and Ligilactobacillus_salivarius_MAG_02__testmultiplegenomes.RAST.CDS.921 and Ligilactobacillus_salivarius_MAG_02__testmultiplegenomes.RAST.CDS.668 and Ligilactobacillus_salivarius_MAG_02__testmultiplegenomes.RAST.CDS.233 and (Ligilactobacillus_salivarius_MAG_02__testmultiplegenomes.RAST.CDS.1794 or Ligilactobacillus_salivarius_MAG_02__testmultiplegenomes.RAST.CDS.1306) and Ligilactobacillus_salivarius_MAG_02__testmultiplegenomes.RAST.CDS.1859 and Ligilactobacillus_salivarius_MAG_02__testmultiplegenomes.RAST.CDS.1301 and Ligilactobacillus_salivarius_MAG_02__testmultiplegenomes.RAST.CDS.691 and Ligilactobacillus_salivarius_MAG_02__testmultiplegenomes.RAST.CDS.777 and Ligilactobacillus_salivarius_MAG_02__testmultiplegenomes.RAST.CDS.222 and Ligilactobacillus_salivarius_MAG_02__testmultiplegenomes.RAST.CDS.1212 and Ligilactobacillus_salivarius_MAG_02__testmultiplegenomes.RAST.CDS.911 and Ligilactobacillus_salivarius_MAG_02__testmultiplegenomes.RAST.CDS.1240 and Ligilactobacillus_salivarius_MAG_02__testmultiplegenomes.RAST.CDS.1445 and Ligilactobacillus_salivarius_MAG_02__testmultiplegenomes.RAST.CDS.683 and Ligilactobacillus_salivarius_MAG_02__testmultiplegenomes.RAST.CDS.678 and (Ligilactobacillus_salivarius_MAG_02__testmultiplegenomes.RAST.CDS.13 or Ligilactobacillus_salivarius_MAG_02__testmultiplegenomes.RAST.CDS.622) and Ligilactobacillus_salivarius_MAG_02__testmultiplegenomes.RAST.CDS.451 and Ligilactobacillus_salivarius_MAG_02__testmultiplegenomes.RAST.CDS.677 and Ligilactobacillus_salivarius_MAG_02__testmultiplegenomes.RAST.CDS.1197) or Ligilactobacillus_salivarius_MAG_02__testmultiplegenomes.RAST.CDS.1787 or Ligilactobacillus_salivarius_MAG_02__testmultiplegenomes.RAST.CDS.1309 or Ligilactobacillus_salivarius_MAG_02__testmultiplegenomes.RAST.CDS.1312

116. dTDP-6-deoxy-L-mannose:NADP+ 4-oxidoreductase (rxn03269_c0), EC 1.1.1.133
   NADP + GDP-L-rhamnose <=> NADPH + H+ + GDP-4-oxo-L-rhamnose  (cytosol_0)
   Genes: Ligilactobacillus_salivarius_MAG_02__testmultiplegenomes.RAST.CDS.98 or Ligilactobacillus_salivarius_MAG_02__testmultiplegenomes.RAST.CDS.119 or Ligilactobacillus_salivarius_MAG_02__testmultiplegenomes.RAST.CDS.132

117. D-Mannitol-1-phosphate:NAD+ 5-oxidoreductase (rxn00546_c0), EC 1.1.1.17
   NAD + D-mannitol-1-phosphate <=> NADH + H+ + D-fructose-6-phosphate  (cytosol_0)
   Genes: Ligilactobacillus_salivarius_MAG_02__testmultiplegenomes.RAST.CDS.1001

118. D glucose 6 phosphate aldose ketose isomerase (rxn00558_c0), EC 5.3.1.9
   D-glucose-6-phosphate <=> D-fructose-6-phosphate  (cytosol_0)
   Genes: Ligilactobacillus_salivarius_MAG_02__testmultiplegenomes.RAST.CDS.956

119. D mannose 6 phosphate aldose ketose isomerase (rxn00559_c0), EC 5.3.1.8
   D-mannose-6-phosphate <=> D-fructose-6-phosphate  (cytosol_0)
   Genes: Ligilactobacillus_salivarius_MAG_02__testmultiplegenomes.RAST.CDS.996

120. N-Acetyl-D-glucosamine(anhydrous)N-Acetylmuramyl-tripeptide amidase (rxn08073_c0)
   H2O + N-Acetyl-D-glucosamine(anhydrous)N-Acetylmuramyl-tripeptide <=> L-alanine-D-glutamate-meso-2,6-diaminoheptanedioate + N-Acetyl-D-glucosamine(anhydrous)N-Acetylmuramic acid  (cytosol_0)
   Genes: Ligilactobacillus_salivarius_MAG_02__testmultiplegenomes.RAST.CDS.1581 or Ligilactobacillus_salivarius_MAG_02__testmultiplegenomes.RAST.CDS.358

121. anhydrous-N-Acetylmuramyl-tripeptide amidase (rxn08123_c0)
   H2O + 1,6-anhydrous-N-Acetylmuramyl-tripeptide <=> L-alanine-D-glutamate-meso-2,6-diaminoheptanedioate + 1,6-anhydrous-N-Acetylmuramate  (cytosol_0)
   Genes: Ligilactobacillus_salivarius_MAG_02__testmultiplegenomes.RAST.CDS.1581 or Ligilactobacillus_salivarius_MAG_02__testmultiplegenomes.RAST.CDS.358

122. anhydrous-N-Acetylmuramyl-tetrapeptide amidase (rxn08124_c0)
   H2O + 1,6-anhydrous-N-Acetylmuramyl-tetrapeptide <=> L-alanine-D-glutamate-meso-2,6-diaminoheptanedioate-D-alanine + 1,6-anhydrous-N-Acetylmuramate  (cytosol_0)
   Genes: Ligilactobacillus_salivarius_MAG_02__testmultiplegenomes.RAST.CDS.358 or Ligilactobacillus_salivarius_MAG_02__testmultiplegenomes.RAST.CDS.1581

123. isohexadecanoyl-Diacylglycerol kinase (rxn10258_c0), EC 2.7.1.107
   ATP + 1,2-Diisohexadecanoyl-sn-glycerol => ADP + 1,2-diisohexadecanoyl-sn-glycerol 3-phosphate  (cytosol_0)
   Genes: Ligilactobacillus_salivarius_MAG_02__testmultiplegenomes.RAST.CDS.1584

124. isohexadecanoyl-phosphatidate cytidylyltransferase (rxn10225_c0), EC 2.7.7.41
   CTP + 1,2-diisohexadecanoyl-sn-glycerol 3-phosphate => PPi + H+ + CDP-1,2-diisohexadecanoylglycerol  (cytosol_0)
   Genes: Ligilactobacillus_salivarius_MAG_02__testmultiplegenomes.RAST.CDS.1811

125. diacylglycerol kinase (n-C18:0) (rxn08299_c0), EC 2.7.1.107
   ATP + 1,2-Diacyl-sn-glycerol dioctadecanoyl => ADP + 1,2-dioctadecanoyl-sn-glycerol 3-phosphate  (cytosol_0)
   Genes: Ligilactobacillus_salivarius_MAG_02__testmultiplegenomes.RAST.CDS.1584

126. CDP-diacylglycerol synthetase (n-C18:0) (rxn08311_c0), EC 2.7.7.41
   CTP + 1,2-dioctadecanoyl-sn-glycerol 3-phosphate => PPi + H+ + CDP-1,2-dioctadecanoylglycerol  (cytosol_0)
   Genes: Ligilactobacillus_salivarius_MAG_02__testmultiplegenomes.RAST.CDS.1811

127. Poly(glycerol-phosphate) alpha-glucosyltransferase (rxn10193_c0), EC 2.4.1.52
   45 UDP-glucose + Prenol-45n teichoic acid <=> 45 UDP + Prenol-45n teichoic acid-glucose substituted  (cytosol_0)
   Genes: Ligilactobacillus_salivarius_MAG_02__testmultiplegenomes.RAST.CDS.1393 or Ligilactobacillus_salivarius_MAG_02__testmultiplegenomes.RAST.CDS.1392

128. 3-Phospho-D-glyceroyl phosphate phosphohydrolase (rxn01103_c0), EC 3.6.1.7
   H2O + 1,3-Bisphospho-D-glycerate => Phosphate + H+ + 3-Phosphoglycerate  (cytosol_0)
   Genes: Ligilactobacillus_salivarius_MAG_02__testmultiplegenomes.RAST.CDS.895

129. ATP:D-fructose 6-phosphotransferase (rxn00547_c0), EC 2.7.1.1, 2.7.1.4
   ATP + D-Fructose => ADP + H+ + D-fructose-6-phosphate  (cytosol_0)
   Genes: Ligilactobacillus_salivarius_MAG_02__testmultiplegenomes.RAST.CDS.866

130. Arbutin 6-phosphate glucohydrolase (rxn08025_c0), EC 3.2.1.86
   H2O + Arbutin-6P <=> D-glucose-6-phosphate + Quinol  (cytosol_0)
   Genes: Ligilactobacillus_salivarius_MAG_02__testmultiplegenomes.RAST.CDS.285

131. 6 phospho beta glucosidase (rxn09992_c0)
   H2O + Salicin-6P => D-glucose-6-phosphate + Saligenin  (cytosol_0)
   Genes: Ligilactobacillus_salivarius_MAG_02__testmultiplegenomes.RAST.CDS.285

132. isoheptadecanoyl-Diacylglycerol kinase (rxn10253_c0), EC 2.7.1.107
   ATP + 1,2-Diisoheptadecanoyl-sn-glycerol <=> ADP + 1,2-diisoheptadecanoyl-sn-glycerol 3-phosphate  (cytosol_0)
   Genes: Ligilactobacillus_salivarius_MAG_02__testmultiplegenomes.RAST.CDS.1584

133. isoheptadecanoyl-phosphatidate cytidylyltransferase (rxn10220_c0), EC 2.7.7.41
   CTP + 1,2-diisoheptadecanoyl-sn-glycerol 3-phosphate => PPi + H+ + CDP-1,2-diisoheptadecanoylglycerol  (cytosol_0)
   Genes: Ligilactobacillus_salivarius_MAG_02__testmultiplegenomes.RAST.CDS.1811

134. 3-hydroxyacyl-[acyl-carrier-protein] dehydratase (n-C18:0) (rxn07979_c0), EC 4.2.1.61
   R-3-Hydroxyoctadecanoyl-acyl-carrierprotein- <=> H2O + trans-octadec-2-enoyl-[acyl-carrier protein]  (cytosol_0)
   Genes: Ligilactobacillus_salivarius_MAG_02__testmultiplegenomes.RAST.CDS.962 or Ligilactobacillus_salivarius_MAG_02__testmultiplegenomes.RAST.CDS.970

135. enoyl-[acyl-carrier-protein] reductase (NADH) (n-C18:0) (rxn08396_c0), EC 1.3.1.9
   NADH + H+ + trans-octadec-2-enoyl-[acyl-carrier protein] <=> NAD + Octadecanoyl-ACP  (cytosol_0)
   Genes: Ligilactobacillus_salivarius_MAG_02__testmultiplegenomes.RAST.CDS.1484 or Ligilactobacillus_salivarius_MAG_02__testmultiplegenomes.RAST.CDS.958

136. 10-methyl-3-hydroxy-dodecanoyl-ACP hydro-lyase (rxn05373_c0), EC 4.2.1.0
   10-methyl-3-hydroxy-dodecanoyl-ACP <=> H2O + 10-methyl-trans-dodec-2-enoyl-ACP  (cytosol_0)
   Genes: Ligilactobacillus_salivarius_MAG_02__testmultiplegenomes.RAST.CDS.970 or Ligilactobacillus_salivarius_MAG_02__testmultiplegenomes.RAST.CDS.962

137. 10-methyl-trans-dodec-2-enoyl-ACP:NAD+ oxidoreductase (A-specific) (rxn05436_c0), EC 1.3.1.0
   NADH + H+ + 10-methyl-trans-dodec-2-enoyl-ACP => NAD + 10-methyl-dodecanoyl-ACP  (cytosol_0)
   Genes: Ligilactobacillus_salivarius_MAG_02__testmultiplegenomes.RAST.CDS.958

138. 3-Oxooctodecanoyl-ACP:malonyl-[acyl-carrier-protein] C-acyltransferase (decarboxylating) (rxn05460_c0), EC 2.3.1.0
   hexadecanoyl-acp + Malonyl-acyl-carrierprotein- => CO2 + ACP + 3-Oxooctodecanoyl-ACP  (cytosol_0)
   Genes: Ligilactobacillus_salivarius_MAG_02__testmultiplegenomes.RAST.CDS.964

139. 3-Hydroxyoctodecanoyl-ACP:NADP+ oxidoreductase (rxn05461_c0), EC 1.1.1.0
   NADPH + H+ + 3-Oxooctodecanoyl-ACP <=> NADP + 3-Hydroxyoctodecanoyl-ACP  (cytosol_0)
   Genes: Ligilactobacillus_salivarius_MAG_02__testmultiplegenomes.RAST.CDS.965

140. trans-Octodec-2-enoyl-ACP hydro-lyase (rxn05462_c0), EC 4.2.1.0
   3-Hydroxyoctodecanoyl-ACP <=> H2O + trans-Octodec-2-enoyl-ACP  (cytosol_0)
   Genes: Ligilactobacillus_salivarius_MAG_02__testmultiplegenomes.RAST.CDS.962 or Ligilactobacillus_salivarius_MAG_02__testmultiplegenomes.RAST.CDS.970

141. isopentadecanoyl-lipoteichoic acid synthesis (n=24), linked, N-acetylglucosamine substituted (rxn10313_c0), EC 2.7.8.-
   24 UDP-N-acetylglucosamine + Isopentadecanoyllipoteichoic acid (n=24), linked, unsubstituted <=> 24 UDP + Isopentadecanoyllipoteichoic acid (n=24), linked, N-acetyl-D-glucosamine  (cytosol_0)
   Genes: Ligilactobacillus_salivarius_MAG_02__testmultiplegenomes.RAST.CDS.1341

142. rxn04132 (rxn04132_c0)
   H2O + 5-Hydroxyisourate => CO2 + H+ + (R)-Allantoin  (cytosol_0)
   Genes: unknown gene

143. anteisopentadecanoyl-Diacylglycerol kinase (rxn10257_c0), EC 2.7.1.107
   ATP + 1,2-Dianteisopentadecanoyl-sn-glycerol <=> ADP + 1,2-dianteisopentadecanoyl-sn-glycerol 3-phosphate  (cytosol_0)
   Genes: Ligilactobacillus_salivarius_MAG_02__testmultiplegenomes.RAST.CDS.1584

144. anteisopentadecanoyl-phosphatidate cytidylyltransferase (rxn10224_c0), EC 2.7.7.41
   CTP + 1,2-dianteisopentadecanoyl-sn-glycerol 3-phosphate => PPi + H+ + CDP-1,2-dianteisopentadecanoylglycerol  (cytosol_0)
   Genes: Ligilactobacillus_salivarius_MAG_02__testmultiplegenomes.RAST.CDS.1811

145. 5'-nucleotidase (dIMP) (rxn09010_c0), EC 3.1.3.5
   H2O + dIMP => Phosphate + Deoxyinosine  (cytosol_0)
   Genes: Ligilactobacillus_salivarius_MAG_02__testmultiplegenomes.RAST.CDS.1990

146. isotetradecanoyl-lipoteichoic acid synthesis (n=24), linked, glucose substituted (rxn10303_c0), EC 2.4.1.52
   24 UDP-glucose + Isotetradecanoyllipoteichoic acid (n=24), linked, unsubstituted <=> 24 UDP + Isotetradecanoyllipoteichoic acid (n=24), linked, glucose substituted  (cytosol_0)
   Genes: Ligilactobacillus_salivarius_MAG_02__testmultiplegenomes.RAST.CDS.1393 or Ligilactobacillus_salivarius_MAG_02__testmultiplegenomes.RAST.CDS.1392

147. 9-methyl-trans-dec-2-enoyl-ACP:NAD+ oxidoreductase (A-specific) (rxn05441_c0), EC 1.3.1.0
   NADH + H+ + 9-methyl-trans-dec-2-enoyl-ACP => NAD + 9-methyl-decanoyl-ACP  (cytosol_0)
   Genes: Ligilactobacillus_salivarius_MAG_02__testmultiplegenomes.RAST.CDS.958

148. 4-methyl-trans-pent-2-enoyl-ACP:NAD+ oxidoreductase (A-specific) (rxn05445_c0), EC 1.3.1.0
   NADH + H+ + 4-methyl-trans-pent-2-enoyl-ACP => NAD + 4-methyl-pentanoyl-ACP  (cytosol_0)
   Genes: Ligilactobacillus_salivarius_MAG_02__testmultiplegenomes.RAST.CDS.958

149. 12-methyl-trans-tridec-2-enoyl-ACP:NAD+ oxidoreductase (A-specific) (rxn05449_c0), EC 1.3.1.0
   NADH + H+ + 12-methyl-trans-tridec-2-enoyl-ACP => NAD + 12-methyl-tridecanoyl-ACP  (cytosol_0)
   Genes: Ligilactobacillus_salivarius_MAG_02__testmultiplegenomes.RAST.CDS.958

150. 4-methyl-3-hydroxy-hexanoyl-ACP hydro-lyase (rxn05361_c0), EC 4.2.1.0
   4-methyl-3-hydroxy-hexanoyl-ACP <=> H2O + 4-methyl-trans-hex-2-enoyl-ACP  (cytosol_0)
   Genes: Ligilactobacillus_salivarius_MAG_02__testmultiplegenomes.RAST.CDS.970 or Ligilactobacillus_salivarius_MAG_02__testmultiplegenomes.RAST.CDS.962

151. 4-methyl-trans-hex-2-enoyl-ACP:NAD+ oxidoreductase (A-specific) (rxn05433_c0), EC 1.3.1.0
   NADH + H+ + 4-methyl-trans-hex-2-enoyl-ACP => NAD + 4-methyl-hexanoyl-ACP  (cytosol_0)
   Genes: Ligilactobacillus_salivarius_MAG_02__testmultiplegenomes.RAST.CDS.958

152. isohexadecanoyl-lipoteichoic acid synthesis (n=24), linked, glucose substituted (rxn10306_c0), EC 2.4.1.52
   24 UDP-glucose + Isohexadecanoyllipoteichoic acid (n=24), linked, unsubstituted <=> 24 UDP + Isohexadecanoyllipoteichoic acid (n=24), linked, glucose substituted  (cytosol_0)
   Genes: Ligilactobacillus_salivarius_MAG_02__testmultiplegenomes.RAST.CDS.1393 or Ligilactobacillus_salivarius_MAG_02__testmultiplegenomes.RAST.CDS.1392

153. stearoyl-lipoteichoic acid synthesis (n=24), linked, N-acetylglucosamine substituted (rxn10309_c0), EC 2.7.8.-
   24 UDP-N-acetylglucosamine + Stearoyllipoteichoic acid (n=24), linked, unsubstituted <=> 24 UDP + Stearoyllipoteichoic acid (n=24), linked, N-acetyl-D-glucosamine  (cytosol_0)
   Genes: Ligilactobacillus_salivarius_MAG_02__testmultiplegenomes.RAST.CDS.1341

154. isohexadecanoyl-lipoteichoic acid synthesis (n=24), linked, N-acetylglucosamine substituted (rxn10315_c0), EC 2.7.8.-
   24 UDP-N-acetylglucosamine + Isohexadecanoyllipoteichoic acid (n=24), linked, unsubstituted <=> 24 UDP + Isohexadecanoyllipoteichoic acid (n=24), linked, N-acetyl-D-glucosamine  (cytosol_0)
   Genes: Ligilactobacillus_salivarius_MAG_02__testmultiplegenomes.RAST.CDS.1341

155. murein D,D-endopeptidase (murein4px4px4p) (periplasm) (rxn08898_c0)
   H2O + three disacharide linked murein units (tetrapeptide crosslinked tetrapeptide (A2pm->D-ala) & tetrapeptide corsslinked tetrapeptide (A2pm->D-ala)) (middle of chain) <=> three disacharide linked murein units (tetrapeptide crosslinked tetrapeptide (A2pm->D-ala), one uncrosslinked tetrapaptide) (middle of chain)  (cytosol_0)
   Genes: Ligilactobacillus_salivarius_MAG_02__testmultiplegenomes.RAST.CDS.1151 or Ligilactobacillus_salivarius_MAG_02__testmultiplegenomes.RAST.CDS.1153 or Ligilactobacillus_salivarius_MAG_02__testmultiplegenomes.RAST.CDS.1113 or Ligilactobacillus_salivarius_MAG_02__testmultiplegenomes.RAST.CDS.588

156. diacylglycerol kinase (n-C12:0) (rxn08294_c0), EC 2.7.1.107
   ATP + 1,2-Diacyl-sn-glycerol didodecanoyl => ADP + 1,2-didodecanoyl-sn-glycerol 3-phosphate  (cytosol_0)
   Genes: Ligilactobacillus_salivarius_MAG_02__testmultiplegenomes.RAST.CDS.1584

157. CDP-diacylglycerol synthetase (n-C12:0) (rxn08306_c0), EC 2.7.7.41
   CTP + 1,2-didodecanoyl-sn-glycerol 3-phosphate => PPi + H+ + CDP-1,2-didodecanoylglycerol  (cytosol_0)
   Genes: Ligilactobacillus_salivarius_MAG_02__testmultiplegenomes.RAST.CDS.1811

158. 6 phospho beta D glucosyl 1 4 D glucose 6 phosphoglucohydrolase (rxn00608_c0), EC 3.2.1.86
   H2O + cellobiose 6-phoshate => D-Glucose + D-glucose-6-phosphate  (cytosol_0)
   Genes: Ligilactobacillus_salivarius_MAG_02__testmultiplegenomes.RAST.CDS.285

159. 8-methyl-trans-non-2-enoyl-ACP:NAD+ oxidoreductase (A-specific) (rxn05447_c0), EC 1.3.1.0
   NADH + H+ + 8-methyl-trans-non-2-enoyl-ACP => NAD + 8-methyl-nonanoyl-ACP  (cytosol_0)
   Genes: Ligilactobacillus_salivarius_MAG_02__testmultiplegenomes.RAST.CDS.958

160. Undecaprenyl-diphospho-N-acetylmuramoyl-(N-acetylglucosamine)- (rxn03409_c0), EC 6.3.1.2
   ATP + NH3 + Undecaprenyl-diphospho-N-acetylmuramoyl--N-acetylglucosamine-L-ala-D-glu-meso-2-6-diaminopimeloyl-D-ala-D-ala => ADP + Phosphate + H+ + Undecaprenyl-diphospho-N-acetylmuramoyl-(N-acetylglucosamine)-L-alanyl-D-glutaminyl-meso-2,6-diaminopimeloyl-D-alanyl-D-alanine  (cytosol_0)
   Genes: Ligilactobacillus_salivarius_MAG_02__testmultiplegenomes.RAST.CDS.1804

161. adenylate kinase (Inorganic triphosphate) (rxn10052_c0)
   AMP + Triphosphate <=> ADP + PPi  (cytosol_0)
   Genes: Ligilactobacillus_salivarius_MAG_02__testmultiplegenomes.RAST.CDS.689

162. rxn04133 (rxn04133_c0)
   H2O + 5-Hydroxyisourate => CO2 + H+ + Allantoin  (cytosol_0)
   Genes: unknown gene

163. 3-hydroxyacyl-[acyl-carrier-protein] dehydratase (n-C14:1) (rxn07977_c0), EC 4.2.1.61
   (R)-3-hydroxy-cis-myristol-7-eoyl-[acyl-carrier protein] <=> H2O + trans-3-cis-7-myristoleoyl-[acyl-carrier protein]  (cytosol_0)
   Genes: Ligilactobacillus_salivarius_MAG_02__testmultiplegenomes.RAST.CDS.962 or Ligilactobacillus_salivarius_MAG_02__testmultiplegenomes.RAST.CDS.970

164. Acetamide amidohydrolase (rxn00231_c0), EC 3.5.1.4
   H2O + Acetamide => NH3 + Acetate  (cytosol_0)
   Genes: Ligilactobacillus_salivarius_MAG_02__testmultiplegenomes.RAST.CDS.1489

165. stearoyl-lipoteichoic acid synthesis (n=24), linked, glucose substituted (rxn10300_c0), EC 2.4.1.52
   24 UDP-glucose + Stearoyllipoteichoic acid (n=24), linked, unsubstituted <=> 24 UDP + Stearoyllipoteichoic acid (n=24), linked, glucose substituted  (cytosol_0)
   Genes: Ligilactobacillus_salivarius_MAG_02__testmultiplegenomes.RAST.CDS.1393 or Ligilactobacillus_salivarius_MAG_02__testmultiplegenomes.RAST.CDS.1392

166. myristoyl-lipoteichoic acid synthesis (n=24), linked, N-acetylglucosamine substituted (rxn10308_c0), EC 2.7.8.-
   24 UDP-N-acetylglucosamine + Myristoyllipoteichoic acid (n=24), linked, unsubstituted <=> 24 UDP + Myristoyllipoteichoic acid (n=24), linked, N-acetyl-D-glucosamine  (cytosol_0)
   Genes: Ligilactobacillus_salivarius_MAG_02__testmultiplegenomes.RAST.CDS.1341

167. isotetradecanoyl-Diacylglycerol kinase (rxn10255_c0), EC 2.7.1.107
   ATP + 1,2-Diisotetradecanoyl-sn-glycerol <=> ADP + 1,2-diisotetradecanoyl-sn-glycerol 3-phosphate  (cytosol_0)
   Genes: Ligilactobacillus_salivarius_MAG_02__testmultiplegenomes.RAST.CDS.1584

168. isotetradecanoyl-phosphatidate cytidylyltransferase (rxn10222_c0), EC 2.7.7.41
   CTP + 1,2-diisotetradecanoyl-sn-glycerol 3-phosphate => PPi + H+ + CDP-1,2-diisotetradecanoylglycerol  (cytosol_0)
   Genes: Ligilactobacillus_salivarius_MAG_02__testmultiplegenomes.RAST.CDS.1811

169. isotetradecanoyl-lipoteichoic acid synthesis (n=24), linked, N-acetylglucosamine substituted (rxn10312_c0), EC 2.7.8.-
   24 UDP-N-acetylglucosamine + Isotetradecanoyllipoteichoic acid (n=24), linked, unsubstituted <=> 24 UDP + Isotetradecanoyllipoteichoic acid (n=24), linked, N-acetyl-D-glucosamine  (cytosol_0)
   Genes: Ligilactobacillus_salivarius_MAG_02__testmultiplegenomes.RAST.CDS.1341

170. diacylglycerol kinase (n-C14:0) (rxn08295_c0), EC 2.7.1.107
   ATP + 1,2-Diacyl-sn-glycerol ditetradecanoyl => ADP + 1,2-ditetradecanoyl-sn-glycerol 3-phosphate  (cytosol_0)
   Genes: Ligilactobacillus_salivarius_MAG_02__testmultiplegenomes.RAST.CDS.1584

171. CDP-diacylglycerol synthetase (n-C14:0) (rxn08307_c0), EC 2.7.7.41
   CTP + 1,2-ditetradecanoyl-sn-glycerol 3-phosphate => PPi + H+ + CDP-1,2-ditetradecanoylglycerol  (cytosol_0)
   Genes: Ligilactobacillus_salivarius_MAG_02__testmultiplegenomes.RAST.CDS.1811

172. diacylglycerol kinase (n-C16:1) (rxn08298_c0), EC 2.7.1.107
   ATP + 1,2-Diacyl-sn-glycerol dihexadec-9-enoyl => ADP + 1,2-dihexadec-9-enoyl-sn-glycerol 3-phosphate  (cytosol_0)
   Genes: Ligilactobacillus_salivarius_MAG_02__testmultiplegenomes.RAST.CDS.1584

173. CDP-diacylglycerol synthetase (n-C16:1) (rxn08310_c0), EC 2.7.7.41
   CTP + 1,2-dihexadec-9-enoyl-sn-glycerol 3-phosphate => PPi + H+ + CDP-1,2-dihexadec-9-enoylglycerol  (cytosol_0)
   Genes: Ligilactobacillus_salivarius_MAG_02__testmultiplegenomes.RAST.CDS.1811

174. RXN-13329 (rxn23589_c0)
   NH3 + Glyoxalate => H2O + Iminoglycine  (cytosol_0)
   Genes: unknown gene

175. enterobactin Fe(III) binding (spontaneous) (rxn08502_e0)
   Enterobactin + fe3 => Fe-enterochlin  (extracellular_0)
   Genes: unknown gene

176. 2-octaprenyl-6-methoxyphenol hydroxylase (rxn12224_c0)
   2-Octaprenyl-6-methoxyphenol + O2 => 2-Octaprenyl-6-methoxy-1,4-benzoquinone + H2O  (cytosol_0)
   Genes: unknown gene

177. Adenosine 3 5 bisphosphate 3 phosphohydrolase (rxn00137_c0), EC 3.1.3.7
   Adenosine 3-5-bisphosphate + H2O => AMP + Phosphate  (cytosol_0)
   Genes: unknown gene

178. LPS heptose kinase I (LPS core synthesis) (rxn08708_c0)
   heptosyl-heptosyl-kdo2-lipidA + ATP => ADP + 4 H+ + phospho-heptosyl-heptosyl-kdo2-lipidA  (cytosol_0)
   Genes: unknown gene

179. heptosyltransferase III (LPS core synthesis) (rxn08712_c0)
   phospho-heptosyl-heptosyl-kdo2-lipidA + ADP-L-glycero-D-manno-heptose => heptosyl-phospho-heptosyl-heptosyl-kdo2-lipidA + ADP  (cytosol_0)
   Genes: unknown gene

180. LPS heptose kinase II (LPS core synthesis) (rxn08709_c0)
   heptosyl-phospho-heptosyl-heptosyl-kdo2-lipidA + ATP => phospho-heptosyl-phospho-heptosyl-heptosyl-kdo2-lipidA + ADP + H+  (cytosol_0)
   Genes: unknown gene

181. 3-deoxy-D-manno-octulosonic acid transferase III (LPS core biosynthesis) (rxn08954_c0)
   phospho-heptosyl-phospho-heptosyl-heptosyl-kdo2-lipidA + CMP-KDO => CMP + H+ + kdo-phospho-heptosyl-phospho-heptosyl-heptosyl-kdo2-lipidA  (cytosol_0)
   Genes: unknown gene

182. rhamnosyltransferase I (LPS core biosynthesis) (rxn09225_c0)
   4 H+ + kdo-phospho-heptosyl-phospho-heptosyl-heptosyl-kdo2-lipidA + dTDP-rhamnose => inner core oligosaccharide lipid A + dTDP  (cytosol_0)
   Genes: unknown gene

183. glucosyltransferase I (LPS core synthesis) (rxn08618_c0)
   inner core oligosaccharide lipid A + UDP-glucose => UDP + glucosyl-inner core oligosaccharide lipid A + 4 H+  (cytosol_0)
   Genes: unknown gene

184. galactosyltransferase I (LPS core synthesis) (rxn08583_c0)
   UDP-glucose + glucosyl-inner core oligosaccharide lipid A <=> UDP + galactosyl-glucosyl-inner core oligosaccharide lipid A  (cytosol_0)
   Genes: Ligilactobacillus_salivarius_MAG_02__testmultiplegenomes.RAST.CDS.1536

185. glucosyltransferase II (LPS core synthesis) (rxn08619_c0)
   UDP-glucose + galactosyl-glucosyl-inner core oligosaccharide lipid A => glucosyl-galactosyl-glucosyl-inner core oligosaccharide lipid A + UDP  (cytosol_0)
   Genes: unknown gene

186. glucosyltransferase III (LPS core synthesis) (rxn08620_c0)
   UDP-glucose + glucosyl-galactosyl-glucosyl-inner core oligosaccharide lipid A => glucosyl-glucosyl-galactosyl-glucosyl-inner core oligosaccharide lipid A + UDP  (cytosol_0)
   Genes: unknown gene

187. heptosyltransferase IV (LPS core synthesis) (rxn08713_c0)
   glucosyl-glucosyl-galactosyl-glucosyl-inner core oligosaccharide lipid A + ADP-L-glycero-D-manno-heptose => ADP + core oligosaccharide lipid A  (cytosol_0)
   Genes: unknown gene

188. 2-octaprenylphenol hydroxylase (rxn12225_c0)
   O2 + 2 2-Octaprenylphenol => 2 2-Octaprenyl-6-hydroxyphenol  (cytosol_0)
   Genes: unknown gene

189. menaquinone biosynthesis protein related (rxn04675_c0), EC 2.5.1.64, 4.1.1.71, 4.1.3.-
   2-Oxoglutarate + H+ + Isochorismate => SHCHC + CO2 + Pyruvate  (cytosol_0)
   Genes: unknown gene

190. diaminopimelate dehydrogenase (rxn10484_c0)
   NH3 + 2 H+ + NADPH + tetrahydrodipicolinate => meso-2,6-Diaminopimelate + NADP  (cytosol_0)
   Genes: unknown gene

191. rxn12008 (rxn12008_c0), EC 2.5.1.-
   Isopentenyldiphosphate + all-trans-Heptaprenyl diphosphate => PPi + Farnesylfarnesylgeraniol + H+  (cytosol_0)
   Genes: unknown gene

192. biotin-carboxyl-carrier-protein:carbon-dioxide ligase (ADP-forming) (rxn06672_c0), EC 6.3.4.14
   ATP + H2CO3 + Holo-[carboxylase] => ADP + Phosphate + H+ + Carboxybiotin-carboxyl-carrier protein  (cytosol_0)
   Genes: Ligilactobacillus_salivarius_MAG_02__testmultiplegenomes.RAST.CDS.1272 and Ligilactobacillus_salivarius_MAG_02__testmultiplegenomes.RAST.CDS.963 and Ligilactobacillus_salivarius_MAG_02__testmultiplegenomes.RAST.CDS.961

193. Acetyl-CoA:carbon-dioxide ligase (ADP-forming) (rxn06673_c0), EC 6.4.1.2
   Acetyl-CoA + Carboxybiotin-carboxyl-carrier protein => Malonyl-CoA + Holo-[carboxylase]  (cytosol_0)
   Genes: Ligilactobacillus_salivarius_MAG_02__testmultiplegenomes.RAST.CDS.960 and Ligilactobacillus_salivarius_MAG_02__testmultiplegenomes.RAST.CDS.959